VALINE, LEUCINE, AND ISOLEUCINE METABOLISM in an organism or community that the file does not name
Subsystem of AUG15_reduced_model_CF_ZeLa_P8_Bio144 (LewisLabUCSD/iCHO3K), a genome-scale metabolic model of an organism or community that the file does not name. It holds 31 reactions and 39 genes.

reaction | equation | compartment | EC | gene rule | PMID
Dihydrolipoyllysine-residue (2-methylpropanoyl)transferase, Isovaleryl-CoA forming | CoA + s-(2-methylpropanoyl)-dihydrolipoamide → dihydrolipoamide c8h17nos2 + isobutyryl-coa | mitochondrion | 2.3.1.168 | LOC100759869 | -
acyl-CoA dehydrogenase (isobutyryl-CoA), mitochondrial | FAD + isobutyryl-coa → FADH2 + 2-methylprop-2-enoyl-coa | mitochondrion | 1.3.8, 1.3.99.3 | Acadsb | -
3-hydroxyacyl-CoA dehydratase (3-hydroxyisobutyryl-CoA) (mitochondria) | h2o + 2-methylprop-2-enoyl-coa ⇌ (s)-3-hydroxyisobutyryl-coa | mitochondrion | 4.2.1.17 | Echs1 or (Hadha and Hadhb) or Ehhadh | -
3-hydroxyisobutyryl-CoA hydrolase, mitochondrial | h2o + (s)-3-hydroxyisobutyryl-coa → CoA + H+ + 3-hydroxy-2-methylpropanoate | mitochondrion | 3.1.2.4 | Hibch | -
3-hydroxyisobutyrate dehydrogenase, mitochondrial | NAD+ + 3-hydroxy-2-methylpropanoate ⇌ H+ + NADH + 2-methyl-3-oxopropanoate | mitochondrion | 1.1.1.31 | Hibadh | -
methylmalonate-semialdehyde dehydrogenase | CoA + NAD+ + 2-methyl-3-oxopropanoate → NADH + co2 + propanoyl-coa | mitochondrion | 1.2.1.27 | Aldh6a1 | -
acetyl-CoA C-acetyltransferase, mitochondrial | CoA + 2-methyl-3-acetoacetyl-coa ⇌ acetyl-coa + propanoyl-coa | mitochondrion | 2.3.1.16, 2.3.1.9 | Acat1 | -
Propionyl-CoA carboxylase, mitochondrial | atp c10h12n5o13p3 + bicarbonate + propanoyl-coa → H+ + adp c10h12n5o10p2 + phosphate + (s)-methylmalonyl-coa(5-) | mitochondrion | 6.4.1.3 | Pccb and Pcca | -
Methylmalonyl-CoA decarboxylase, mitochondrial | H+ + (s)-methylmalonyl-coa(5-) → co2 + propanoyl-coa | mitochondrion | 4.1.1.41, 4.1.1.9 | Mlycd | -
methylmalonyl-CoA epimerase/racemase | (r)-methylmalonyl-coa(5-) ⇌ (s)-methylmalonyl-coa(5-) | mitochondrion | 5.1.99.1 | Mcee | -
(S)-Methylmalonyl-CoA hydrolase | h2o + (s)-methylmalonyl-coa(5-) → CoA + H+ + methylmalonate | mitochondrion | 3.1.2.17 | Acsf3 or Acsf2 | -
(S)-Methylmalonate semialdehyde:NAD+ oxidoreductase, mitochondrial | h2o + NAD+ + 2-methyl-3-oxopropanoate ⇌ 2 H+ + NADH + methylmalonate | mitochondrion | 1.2.1.3 | Aldh7a1 or Aldh2 or LOC100757658 or Aldh9a1 or Aldh1b1 | -
malonate-semialdehyde dehydrogenase (acetylating), mitochondrial | CoA + NAD+ + 2-methyl-3-oxopropanoate → H+ + NADH + (r)-methylmalonyl-coa(5-) | mitochondrion | 1.2.1.18 | Aldh6a1 | -
methylmalonyl-CoA mutase | (r)-methylmalonyl-coa(5-) ⇌ succinyl-coa | mitochondrion | 5.4.99.2 | Mmut | -
3-oxoacid CoA-transferase | succinyl-coa + acetoacetate ⇌ succinate + acetoacetyl-coa | mitochondrion | 2.8.3.5 | Oxct1 or LOC100771204 or LOC100772647 or LOC113833845 | -
(S)-3-Hydroxyisobutyryl Coenzyme A Hydro-Lyase Valine, Leucine And Isoleucine Degradation | h2o + 2-methylprop-2-enoyl-coa → 3-hydroxyisobutyryl coenzyme a | mitochondrion | - | Hadha and Ehhadh and Echs1 | -
2-Methylpropanoyl Coenzyme A:Oxygen 2, 3-Oxidoreductase Valine, Leucine And Isoleucine Degradation | ubiquinone-10 + isobutyryl-coa → ubiquinol-10 + 2-methylprop-2-enoyl-coa | mitochondrion | - | Acads | -
isoleucine transaminase | 2-oxoglutarate + l-isoleucine ⇌ l-glutamate(1-) + (s)-3-methyl-2-oxopentanoate | cytosol | 2.6.1.42 | Bcat1 | -
leucine transaminase | 2-oxoglutarate + l-leucine ⇌ l-glutamate(1-) + 4-methyl-2-oxopentanoate | cytosol | 2.6.1.42, 2.6.1.6, 2.6.1.67 | Bcat1 | -
valine transaminase | 2-oxoglutarate + l-valine ⇌ l-glutamate(1-) + 3-methyl-2-oxobutanoate | cytosol | 2.6.1.42, 2.6.1.6 | Bcat1 | -
2-oxoisovalerate dehydrogenase (acylating; 4-methyl-2-oxopentaoate), mitochondrial | CoA + NAD+ + 4-methyl-2-oxopentanoate → NADH + co2 + isovaleryl-coa | mitochondrion | 1.2.1, 1.2.1.25 | (LOC100759869 and Bckdhb and Bckdha and Dld) or (Bckdha and Bckdhb and LOC100759869 and LOC100774281) | -
acyl-CoA dehydrogenase (isovaleryl-CoA), mitochondrial | FAD + isovaleryl-coa → FADH2 + 3-methylbut-2-enoyl-coa | mitochondrion | 1.3.8.4, 1.3.8.7, 1.3.99.10 | Ivd | -
methylcrotonoyl-CoA carboxylase, mitochondrial | atp c10h12n5o13p3 + bicarbonate + 3-methylbut-2-enoyl-coa → H+ + adp c10h12n5o10p2 + phosphate + 3-methylglutaconyl-coa | mitochondrion | 6.4.1.4 | Mccc1 and Mccc2 | -
methylglutaconyl-CoA hydratase (reversible), mitochondrial | h2o + 3-methylglutaconyl-coa ⇌ hydroxymethylglutaryl coa c27h39n7o20p3s | mitochondrion | 4.2.1.18 | Auh | -
3-Methylbutanoyl Coenzyme A: (Acceptor) 2, 3-Oxidoreductase Valine, Leucine And Isoleucine Degradation | ubiquinone-10 + isovaleryl-coa ⇌ ubiquinol-10 + 3-methylbut-2-enoyl-coa | mitochondrion | - | Acadm or Ivd | -
2-oxoisovalerate dehydrogenase (acylating; 3-methyl-2-oxobutanoate), mitochondrial | CoA + NAD+ + 3-methyl-2-oxobutanoate → NADH + co2 + isobutyryl-coa | mitochondrion | 1.2.1.25 | (LOC100759869 and Bckdhb and Bckdha and Dld) or (Bckdha and Bckdhb and LOC100759869 and LOC100774281) | -
2-oxoisovalerate dehydrogenase (acylating; 3-methyl-2-oxopentanoate), mitochondrial | CoA + NAD+ + (s)-3-methyl-2-oxopentanoate → NADH + co2 + 2-methylbutanoyl-coa | mitochondrion | 1.2.1, 1.2.1.25 | (LOC100759869 and Bckdhb and Bckdha and Dld) or (Bckdha and Bckdhb and LOC100759869 and LOC100774281) | -
acyl-CoA dehydrogenase (2-methylbutanoyl-CoA), mitochondrial | FAD + 2-methylbutanoyl-coa → FADH2 + trans-2-methylbut-2-enoyl-coa | mitochondrion | 1.3.99.3 | Acadsb | -
2-Methylprop-2-enoyl-CoA (2-Methylbut-2-enoyl-CoA), mitochondrial | h2o + trans-2-methylbut-2-enoyl-coa ⇌ (s)-3-hydroxy-2-methylbutyryl-coa | mitochondrion | 4.2.1.17 | Echs1 or (Hadha and Hadhb) or Ehhadh | -
3-hydroxyacyl-CoA dehydrogenase (2-Methylacetoacetyl-CoA), mitochondrial | NAD+ + (s)-3-hydroxy-2-methylbutyryl-coa ⇌ H+ + NADH + 2-methyl-3-acetoacetyl-coa | mitochondrion | 1.1.1.178, 1.1.1.35 | Hsd17b10 or Ehhadh or Hadh | -
(S)-2-Methylbutanoyl Coenzyme A:Acceptor 2, 3-Oxidoreductase Valine, Leucine And Isoleucine Degradation | ubiquinone-10 + 2-methylbutanoyl-coa ⇌ ubiquinol-10 + trans-2-methylbut-2-enoyl-coa | mitochondrion | - | (Acadm and Acadsb) or (Acadsb and Acads) | -

Genes: LOC100759869, Hibch, Acat1, Acadsb, Ivd, Echs1, Hadha, Hadhb, Ehhadh, Hsd17b10, Hadh, Hibadh, Bcat1, Mccc1, Mccc2, Auh, Mlycd, Mcee, Mmut, Aldh6a1, Oxct1, LOC100771204, LOC100772647, LOC113833845, Bckdhb, Bckdha, Dld, LOC100774281, Pccb, Pcca, Acads, Acsf3, Acsf2, Acadm, Aldh7a1, Aldh2, LOC100757658, Aldh9a1, Aldh1b1